Benzoate degradation in Mycobacterium tuberculosis (strain F11)
Subsystem of Path2Models BMID000000140933, a genome-scale metabolic model of Mycobacterium tuberculosis (strain F11). It holds 16 reactions and 55 genes.
The model assigns no subsystems; reactions are grouped by the KEGG pathway of their KEGG reaction, so a group may be only a fragment of its pathway. Arrows are two-way because the pipeline did not curate directions.

reaction | equation | compartment | EC | gene rule | PMID
(S)-3-Hydroxybutanoyl-CoA hydro-lyase | H2O + crotonoyl-CoA(4-) <=> (S)-3-hydroxybutanoyl-CoA(4-) | intracellular | 4.2.1.-, 4.2.1.116, 4.2.1.17, 4.2.1.55 | TBFG_10224 or TBFG_10462 or TBFG_10643 or TBFG_10687 or TBFG_10689 or TBFG_10877 or TBFG_10923 or TBFG_10989 or TBFG_11088 or TBFG_11089 or TBFG_11164 or TBFG_11165 or TBFG_11500 or TBFG_11964 or TBFG_12507 or TBFG_12694 or TBFG_12846 or TBFG_13055 or TBFG_13409 or TBFG_13410 or TBFG_13549 or TBFG_13583 or TBFG_13808 or MetaCyc_GH7I_1176_MONOMER or MetaCyc_GH7I_3441_MONOMER or MetaCyc_GH7I_3442_MONOMER | -
(S)-3-Hydroxybutanoyl-CoA:NADP+ oxidoreductase | H(+) + acetoacetyl-CoA(4-) + NADPH <=> (S)-3-hydroxybutanoyl-CoA(4-) + NADP(+) | intracellular | 1.1.1.157, 1.1.1.35 | TBFG_10475 or TBFG_11730 or TBFG_10877 | -
Acetyl-CoA:acetyl-CoA C-acetyltransferase | CoA + acetoacetyl-CoA(4-) <=> 2 acetyl-CoA(4-) | intracellular | 2.3.1.16, 2.3.1.9 | TBFG_10246 or TBFG_10876 or TBFG_10932 or TBFG_11092 or TBFG_11158 or TBFG_11355 or TBFG_11895 or TBFG_13556 or TBFG_13579 or TBFG_13589 | -
acetaldehyde:NAD+ oxidoreductase (CoA-acetylating) | H(+) + NADH(2-) + acetyl-CoA(4-) <=> CoA + acetaldehyde + NAD(+) | intracellular | 1.2.1.10 | TBFG_13568 or MetaCyc_GH7I_151_MONOMER or MetaCyc_GH7I_228_MONOMER or MetaCyc_GH7I_469_MONOMER or MetaCyc_GH7I_792_MONOMER or MetaCyc_GH7I_2903_MONOMER or MetaCyc_GH7I_3600_MONOMER | -
4-hydroxy-2-oxopentanoate pyruvate-lyase (acetaldehyde-forming) | pyruvate + acetaldehyde <=> 4-hydroxy-2-oxopentanoate | intracellular | 4.1.3.39 | TBFG_13506 or TBFG_13567 or MetaCyc_GH7I_3538_MONOMER or MetaCyc_GH7I_3599_MONOMER | -
R02601 | H2O + 2-Hydroxy-2,4-pentadienoate <=> 4-hydroxy-2-oxopentanoate | intracellular | 4.2.1.-, 4.2.1.80 | TBFG_13569 | -
benzene,NADH:oxygene 1,2-oxidoreductase | H(+) + NADH(2-) + benzene + dioxygen <=> cis-1,2-dihydrobenzene-1,2-diol + NAD(+) | intracellular | 1.14.12.3 | TBFG_11897 | -
2-Hydroxymuconate semialdehyde:NAD+ 6-oxidoreductase | 2-Hydroxymuconate semialdehyde + H2O + NAD(+) <=> H(+) + NADH(2-) + (3E)-2-oxohex-3-enedioate | intracellular | 1.2.1.-, 1.2.1.32, 1.2.1.85 | MetaCyc_GH7I_469_MONOMER | -
4-Oxalocrotonate carboxy-lyase | H(+) + (3E)-2-oxohex-3-enedioate <=> CO(2) + 2-Hydroxy-2,4-pentadienoate | intracellular | 4.1.1.77 | MetaCyc_GH7I_3601_MONOMER | -
4-Carboxymuconolactone carboxy-lyase | H(+) + 2-(carboxylatomethyl)-5-oxo-2,5-dihydro-2-furoate(2-) <=> CO(2) + 5-oxo-4,5-dihydro-2-furylacetate | intracellular | 4.1.1.44 | TBFG_10786 or MetaCyc_GH7I_795_MONOMER | -
5-oxo-2,5-dihydrofuran-2-acetate delta3-delat2-isomerase | 5-oxo-2,5-dihydro-2-furylacetate <=> 5-oxo-4,5-dihydro-2-furylacetate | intracellular | 5.3.3.4 | MetaCyc_GH7I_324_MONOMER | -
4-carboxymethylbut-3-en-4-olide enol-lactonohydrolase | H2O + 5-oxo-4,5-dihydro-2-furylacetate <=> H(+) + 3-oxoadipate | intracellular | 3.1.1.24 | - | -
2,5-Dihydro-5-oxofuran-2-acetate lyase (decyclizing) | H(+) + cis,cis-muconate <=> 5-oxo-2,5-dihydro-2-furylacetate | intracellular | 5.5.1.1 | - | -
Catechol:oxygen 1,2-oxidoreductase(decyclizing) | 2 H(+) + cis,cis-muconate <=> catechol + dioxygen | intracellular | 1.13.11.1 | - | -
Protocatechuate:oxygen 3,4-oxidoreductase (decyclizing) | 2 H(+) + 3-carboxy-cis,cis-muconate(3-) <=> 3,4-dihydroxybenzoate + dioxygen | intracellular | 1.13.11.3 | - | -
2-Carboxy-2,5-dihydro-5-oxofuran-2-acetate lyase (decyclizing) | H(+) + 3-carboxy-cis,cis-muconate(3-) <=> 2-(carboxylatomethyl)-5-oxo-2,5-dihydro-2-furoate(2-) | intracellular | 5.5.1.2 | - | -

Genes: TBFG_10224, TBFG_10462, TBFG_10643, TBFG_10687, TBFG_10689, TBFG_10877, TBFG_10923, TBFG_10989, TBFG_11088, TBFG_11089, TBFG_11164, TBFG_11165, TBFG_11500, TBFG_11964, TBFG_12507, TBFG_12694, TBFG_12846, TBFG_13055, TBFG_13409, TBFG_13410, TBFG_13549, TBFG_13583, TBFG_13808, MetaCyc_GH7I_1176_MONOMER, MetaCyc_GH7I_3441_MONOMER, MetaCyc_GH7I_3442_MONOMER, TBFG_10246, TBFG_10876, TBFG_10932, TBFG_11092, TBFG_11158, TBFG_11355, TBFG_11895, TBFG_13556, TBFG_13579, TBFG_13589, TBFG_13506, TBFG_13567, MetaCyc_GH7I_3538_MONOMER, MetaCyc_GH7I_3599_MONOMER, TBFG_13569, TBFG_11897, TBFG_10786, MetaCyc_GH7I_795_MONOMER, TBFG_10475, TBFG_11730, TBFG_13568, MetaCyc_GH7I_151_MONOMER, MetaCyc_GH7I_228_MONOMER, MetaCyc_GH7I_469_MONOMER, MetaCyc_GH7I_792_MONOMER, MetaCyc_GH7I_2903_MONOMER, MetaCyc_GH7I_3600_MONOMER, MetaCyc_GH7I_324_MONOMER, MetaCyc_GH7I_3601_MONOMER